A KEGG organism pathway
Organism: Saccharolobus islandicus L.D.8.5 (Prokaryotes > Archaea > Thermoproteota > Saccharolobus)
Derived from the reference map by orthology, which does not show that the pathway is active here.
Only part of this genome's gene assignments is listed here.

Reaction sequence 1:
Step 1: D-Gluconic acid => 2-Dehydro-3-deoxy-D-gluconate. D-Gluconic acid <=> 2-Dehydro-3-deoxy-D-gluconate + H2O (R01538, EC 4.2.1.140). Catalysed by gluconate/galactonate dehydratase: LD85_2966.
Step 2: 2-Dehydro-3-deoxy-D-gluconate => 2-Dehydro-3-deoxy-6-phospho-D-gluconate. ATP + 2-Dehydro-3-deoxy-D-gluconate <=> ADP + 2-Dehydro-3-deoxy-6-phospho-D-gluconate (R01541, EC 2.7.1.178). Catalysed by 2-dehydro-3-deoxyglucono/galactono-kinase: LD85_2430.
Step 3: 2-Dehydro-3-deoxy-6-phospho-D-gluconate <=> D-Glyceraldehyde 3-phosphate + Pyruvate (R05605, EC 4.1.2.55). Catalysed by 2-dehydro-3-deoxy-phosphogluconate/2-dehydro-3-deoxy-6-phosphogalactonate aldolase: LD85_2429.
Step 4: New starting compound: D-Galactonate => 2-Dehydro-3-deoxy-D-galactonate. D-Galactonate <=> 2-Dehydro-3-deoxy-D-galactonate + H2O (R03033, EC 4.2.1.140). Catalysed by gluconate/galactonate dehydratase: LD85_2966.
Step 5: 2-Dehydro-3-deoxy-D-galactonate => 2-Dehydro-3-deoxy-6-phospho-D-galactonate. ATP + 2-Dehydro-3-deoxy-D-galactonate <=> ADP + 2-Dehydro-3-deoxy-6-phospho-D-galactonate (R03387, EC 2.7.1.178). Catalysed by 2-dehydro-3-deoxyglucono/galactono-kinase: LD85_2430.
Step 6: 2-Dehydro-3-deoxy-6-phospho-D-galactonate => D-Glyceraldehyde 3-phosphate. 2-Dehydro-3-deoxy-6-phospho-D-galactonate <=> Pyruvate + D-Glyceraldehyde 3-phosphate (R01064, EC 4.1.2.55). Catalysed by 2-dehydro-3-deoxy-phosphogluconate/2-dehydro-3-deoxy-6-phosphogalactonate aldolase: LD85_2429.
Step 7: D-Glyceraldehyde 3-phosphate => 3-Phospho-D-glycerate. D-Glyceraldehyde 3-phosphate + NADP+ + H2O <=> 3-Phospho-D-glycerate + NADPH + H+ (R01058, EC 1.2.1.90). Catalysed by glyceraldehyde-3-phosphate dehydrogenase [NAD(P)+]: LD85_2431. Alternatively: D-Glyceraldehyde 3-phosphate + NAD+ + H2O <=> 3-Phospho-D-glycerate + NADH + H+ (R10860, EC 1.2.1.90). Catalysed by glyceraldehyde-3-phosphate dehydrogenase [NAD(P)+]: LD85_2431.

Reaction sequence 2:
Step 1: D-Gluconic acid => 2-Dehydro-3-deoxy-D-gluconate. Reaction R01538 (LD85_2966), as in step 1 of reaction sequence 1.
Step 2: 2-Dehydro-3-deoxy-D-gluconate <=> D-Glyceraldehyde + Pyruvate (R08570, EC 4.1.2.55). Catalysed by 2-dehydro-3-deoxy-phosphogluconate/2-dehydro-3-deoxy-6-phosphogalactonate aldolase: LD85_2429.
Step 3: New starting compound: D-Galactonate => 2-Dehydro-3-deoxy-D-galactonate. Reaction R03033 (LD85_2966), as in step 4 of reaction sequence 1.
Step 4: 2-Dehydro-3-deoxy-D-galactonate => D-Glyceraldehyde + Pyruvate. 2-Dehydro-3-deoxy-D-galactonate <=> Pyruvate + D-Glyceraldehyde (R10616, EC 4.1.2.55). Catalysed by 2-dehydro-3-deoxy-phosphogluconate/2-dehydro-3-deoxy-6-phosphogalactonate aldolase: LD85_2429.
Step 5: D-Glyceraldehyde => D-Glycerate. D-Glyceraldehyde + H2O + Acceptor <=> D-Glycerate + Reduced acceptor (R10324, EC 1.2.99.8). Catalysed by glyceraldehyde dehydrogenase large subunit: LD85_2991; glyceraldehyde dehydrogenase medium subunit: LD85_2993; glyceraldehyde dehydrogenase small subunit: LD85_2992.

Reaction sequence 3 (genes listed for only part of it):
Step 1: D-Fructose 6-phosphate <=> D-arabino-Hex-3-ulose 6-phosphate. Reaction R05339.
Step 2: D-arabino-Hex-3-ulose 6-phosphate <=> D-Ribulose 5-phosphate. D-Ribulose 5-phosphate + Formaldehyde <=> D-arabino-Hex-3-ulose 6-phosphate (R05338, EC 4.1.2.43). Catalysed by 3-hexulose-6-phosphate synthase: LD85_2191.
Step 3: D-Ribulose 5-phosphate <=> D-Ribose 5-phosphate. D-Ribose 5-phosphate <=> D-Ribulose 5-phosphate (R01056, EC 5.3.1.6). Catalysed by ribose 5-phosphate isomerase A: LD85_1355.

Further reactions:
D-Fructose 1,6-bisphosphate <=> D-Glyceraldehyde 3-phosphate. D-Fructose 1,6-bisphosphate <=> Glycerone phosphate + D-Glyceraldehyde 3-phosphate (R01068, EC 4.1.2.13). Catalysed by fructose 1,6-bisphosphate aldolase/phosphatase: LD85_2074; fructose-bisphosphate aldolase, class I: LD85_2405.
D-Ribose 5-phosphate <=> 5-Phospho-alpha-D-ribose 1-diphosphate. ATP + D-Ribose 5-phosphate <=> AMP + 5-Phospho-alpha-D-ribose 1-diphosphate (R01049, EC 2.7.6.1). Catalysed by ribose-phosphate pyrophosphokinase: LD85_1292.
D-Fructose 1,6-bisphosphate => D-Fructose 6-phosphate. D-Fructose 1,6-bisphosphate + H2O <=> D-Fructose 6-phosphate + Orthophosphate (R00762, EC 3.1.3.11). Catalysed by fructose 1,6-bisphosphate aldolase/phosphatase: LD85_2074.
D-Glycerate => 2-Phospho-D-glycerate. D-Glycerate + ATP <=> 2-Phospho-D-glycerate + ADP (R08572, EC 2.7.1.165). Catalysed by glycerate 2-kinase: LD85_1678.
D-Ribose <=> D-Ribose 5-phosphate. ATP + D-Ribose <=> ADP + D-Ribose 5-phosphate (R01051, EC 2.7.1.15). Catalysed by ribokinase: LD85_0243, LD85_2380.
beta-D-Glucose <=> D-Glucono-1,5-lactone. beta-D-Glucose + NAD+ <=> D-Glucono-1,5-lactone + NADH + H+ (R01520, EC 1.1.1.47). Catalysed by glucose 1-dehydrogenase: LD85_2967.
beta-D-Glucose <=> D-Glucono-1,5-lactone. beta-D-Glucose + NADP+ <=> D-Glucono-1,5-lactone + NADPH + H+ (R01521, EC 1.1.1.47). Catalysed by glucose 1-dehydrogenase: LD85_2967.
Deoxyribose <=> 2-Deoxy-D-ribose 5-phosphate. 2-Deoxy-D-ribose 5-phosphate + ADP <=> Deoxyribose + ATP (R02750, EC 2.7.1.15). Catalysed by ribokinase: LD85_0243, LD85_2380.
D-Glucose => D-Glucono-1,5-lactone. D-Glucose + NADP+ <=> D-Glucono-1,5-lactone + NADPH + H+ (R07147, EC 1.1.1.359). Catalysed by aldose 1-dehydrogenase [NAD(P)+]: LD85_2423, LD85_2656.

Name of this pathway: Pentose phosphate pathway - Saccharolobus islandicus L.D.8.5
KEGG pathway sii00030
Class: Metabolism > Carbohydrate metabolism

Modules complete in this genome:
Non-phosphorylative Entner-Doudoroff pathway, gluconate/galactonate => glycerate (M00309)
PRPP biosynthesis, ribose-5P => PRPP (M00005)
Semi-phosphorylative Entner-Doudoroff pathway, gluconate/galactonate => glycerate-3P (M00633)
